Galactose metabolism in Prevotella sp. CAG:1185 (metagenomic species pangenome msp_0789)
Subsystem of Gut microbiome atlas model msp_0789, a genome-scale metabolic model of Prevotella sp. CAG:1185 (metagenomic species pangenome msp_0789). It holds 19 reactions.
The model file names no subsystems; reactions are grouped by the subsystem or pathway that their identifiers have in BiGG, VMH, KEGG or MetaCyc, so a group may be only a fragment of its pathway.

reaction | equation | compartment | EC | gene rule | PMID
rxn00214: UDPglucose 4-epimerase | UDP-glucose ⇌ UDP-galactose | cytosol | 5.1.3.2 | - | -
rxn00819: Galactosylglycerol galactohydrolase | H2O + Galactosylglycerol → Glycerol + Galactose | cytosol | 3.2.1.22 | - | -
rxn00808: ATP:D-galactose 1-phosphotransferase | ATP + Galactose → ADP + D-Galactose 1-phosphate | cytosol | 2.7.1.6 | - | -
rxn11551: D-Galactose:NAD+ 1-oxidoreductase | NADH + H+ + Galactose ⇌ NAD + Dulcose | cytosol | 1.1.1.21 | - | -
rxn11552: D-Galactose:NADP+ 1-oxidoreductase | NADPH + H+ + Galactose ⇌ NADP + Dulcose | cytosol | 1.1.1.21 | - | -
rxn00890: 1-alpha-D-Galactosyl-myo-inositol galactohydrolase | H2O + Galactinol → Galactose + L-Inositol | cytosol | 3.2.1.22 | - | -
rxn00977: Epimelibiose galactohydrolase | H2O + Epimelibiose → Galactose + D-Mannose | cytosol | 3.2.1.22 | - | -
rxn02093: Melibiitol galactohydrolase | H2O + Melibiitol → Galactose + Sorbitol | cytosol | 3.2.1.22 | - | -
rxn02314: ATP:D-tagatose-6-phosphate 1-phosphotransferase | ATP + D-Tagatose 6-phosphate → ADP + D-Tagatose 1,6-biphosphate | cytosol | 2.7.1.11, 2.7.1.144, 2.7.1.145, 2.7.1.56 | - | -
rxn02317: ITP:D-Tagatose 6-phosphate 1-phosphotransferase | ITP + D-Tagatose 6-phosphate ⇌ IDP + D-Tagatose 1,6-biphosphate | cytosol | 2.7.1.11 | - | -
rxn02315: CTP:D-Tagatose 6-phosphate 1-phosphotransferase | CTP + D-Tagatose 6-phosphate → CDP + D-Tagatose 1,6-biphosphate | cytosol | 2.7.1.11 | - | -
rxn02316: UTP:D-Tagatose 6-phosphate 1-phosphotransferase | UTP + D-Tagatose 6-phosphate → UDP + D-Tagatose 1,6-biphosphate | cytosol | 2.7.1.11 | - | -
rxn02596: a-galactosidase (stachyose) | H2O + Stachyose → Galactose + Melitose | cytosol | 3.2.1.22 | - | -
rxn00818: Raffinose galactohydrolase | H2O + Melitose → Sucrose + Galactose | cytosol | 3.2.1.22 | - | -
rxn00575: alpha-D-Glucoside glucohydrolase | H2O + Sucrose → D-Glucose + D-Fructose | cytosol | 3.2.1.20, 3.2.1.26, 3.2.1.48 | - | -
rxn01737: Raffinose fructohydrolase | H2O + Melitose → D-Fructose + Melibiose | cytosol | 3.2.1.26 | - | -
rxn00817: alpha-D-Glucoside glucohydrolase | H2O + Melibiose → D-Glucose + Galactose | cytosol | 3.2.1.20, 3.2.1.22 | - | -
rxn02597: Stachyose fructohydrolase | H2O + Stachyose → D-Fructose + Manninotriose | cytosol | 3.2.1.26 | - | -
rxn03838 | H2O + Manninotriose → Galactose + Melibiose | cytosol | 3.2.1.22 | - | -